. (ModelSEED/MicrobiomeNotebooks): Pyrimidine metabolism
Organism: [Eubacterium] siraeum DSM 15702
52 reactions and 32 genes.
The model file names no subsystems; reactions are grouped by the subsystem or pathway that their identifiers have in BiGG, VMH, KEGG or MetaCyc, so a group may be only a fragment of its pathway.

reaction | equation | compartment | EC | gene rule | PMID
rxn00364_c0: ATP:CMP phosphotransferase | ATP + CMP + H+ <=> ADP + CDP | cytosol | 2.7.4.14, 2.7.4.25 | EIBLKL_01325 or EIBLKL_07450 or EIBLKL_08580 | -
rxn00409_c0: ATP:CDP phosphotransferase | ATP + CDP => ADP + CTP | cytosol | 2.7.4.6 | - | -
rxn05235_c0: 2'-Deoxyuridine 5'-triphosphate:oxydized-thioredoxin 2'-oxidoreductase | CTP + trdrd => H2O + dCTP + trdox | cytosol | 1.17.4.2 | EIBLKL_04340 or EIBLKL_06040 | -
rxn01705_c0: dCTP:cytidine 5'-phosphotransferase | dCTP + Cytidine <=> CMP + H+ + dCDP | cytosol | 2.7.1.48 | EIBLKL_01600 or EIBLKL_01600 | -
rxn01219_c0: ATP:dCMP phosphotransferase | ATP + H+ + dCMP <=> ADP + dCDP | cytosol | 2.7.4.14, 2.7.4.25 | EIBLKL_01325 or EIBLKL_07450 or EIBLKL_08580 | -
rxn01674_c0: dCTP:uridine 5'-phosphotransferase | Uridine + dCTP <=> H+ + UMP + dCDP | cytosol | 2.7.1.48 | EIBLKL_01600 or EIBLKL_01600 | -
rxn01129_c0: dATP:uridine 5'-phosphotransferase | dATP + Uridine <=> H+ + UMP + dADP | cytosol | 2.7.1.48 | EIBLKL_01600 or EIBLKL_01600 | -
rxn01370_c0: dGTP:uridine 5'-phosphotransferase | dGTP + Uridine <=> H+ + UMP + dGDP | cytosol | 2.7.1.48 | EIBLKL_01600 or EIBLKL_01600 | -
rxn00119_c0: ATP:UMP phosphotransferase | ATP + H+ + UMP <=> ADP + UDP | cytosol | 2.7.4.14, 2.7.4.22, 2.7.4.4 | EIBLKL_07600 | -
rxn01679_c0: dUTP:uridine 5'-phosphotransferase | Uridine + dUTP <=> H+ + UMP + dUDP | cytosol | 2.7.1.48 | EIBLKL_01600 or EIBLKL_01600 | -
rxn00715_c0: ITP:uridine 5'-phosphotransferase | ITP + Uridine <=> H+ + IDP + UMP | cytosol | 2.7.1.48 | EIBLKL_01600 | -
rxn00707_c0: ITP:cytidine 5'-phosphotransferase | ITP + Cytidine <=> CMP + H+ + IDP | cytosol | 2.7.1.48 | EIBLKL_01600 | -
rxn01706_c0: dUTP:cytidine 5'-phosphotransferase | dUTP + Cytidine <=> CMP + H+ + dUDP | cytosol | 2.7.1.48 | EIBLKL_01600 or EIBLKL_01600 | -
rxn01517_c0: ATP:dUMP phosphotransferase | ATP + H+ + dUMP <=> ADP + dUDP | cytosol | 2.7.4.4, 2.7.4.9 | EIBLKL_04705 | -
rxn01510_c0: dGTP:cytidine 5'-phosphotransferase | dGTP + Cytidine <=> CMP + H+ + dGDP | cytosol | 2.7.1.48 | EIBLKL_01600 or EIBLKL_01600 | -
rxn01128_c0: dATP:cytidine 5'-phosphotransferase | dATP + Cytidine <=> CMP + H+ + dADP | cytosol | 2.7.1.48 | EIBLKL_01600 or EIBLKL_01600 | -
rxn05289_c0: NADPH:oxidized-thioredoxin oxidoreductase | NADPH + H+ + trdox <=> NADP + trdrd | cytosol | 1.6.4.5, 1.8.1.9 | EIBLKL_01150 or EIBLKL_11115 | -
rxn05236_c0: 2'-Deoxyuridine 5'-triphosphate:oxydized-thioredoxin 2'-oxidoreductase | UTP + trdrd => H2O + dUTP + trdox | cytosol | 1.17.4.2 | EIBLKL_04340 or EIBLKL_06040 | -
rxn01519_c0: dUTP nucleotidohydrolase | H2O + dUTP => PPi + 2 H+ + dUMP | cytosol | 3.6.1.19, 3.6.1.23 | EIBLKL_05420 | -
rxn01520_c0: 5,10-Methylenetetrahydrofolate:dUMP C-methyltransferase | 5-10-Methylenetetrahydrofolate + dUMP => dTMP + Dihydrofolate | cytosol | 2.1.1.45 | EIBLKL_01535 | -
rxn01513_c0: ATP:dTMP phosphotransferase | ATP + H+ + dTMP <=> ADP + dTDP | cytosol | 2.7.4.12, 2.7.4.13, 2.7.4.9 | EIBLKL_04705 | -
rxn01512_c0: ATP:dTDP phosphotransferase | ATP + dTDP => ADP + TTP | cytosol | 2.7.4.6 | - | -
rxn01516_c0: dTTP:uridine 5'-phosphotransferase | Uridine + TTP => H+ + UMP + dTDP | cytosol | 2.7.1.48 | EIBLKL_01600 or EIBLKL_01600 | -
rxn01515_c0: dTTP:cytidine 5'-phosphotransferase | TTP + Cytidine => CMP + H+ + dTDP | cytosol | 2.7.1.48 | EIBLKL_01600 or EIBLKL_01600 | -
rxn00367_c0: CTP diphosphohydrolase (diphosphate-forming) | H2O + CTP => PPi + CMP + 2 H+ | cytosol | 3.6.1.-, 3.6.1.65, 3.6.1.8 | EIBLKL_06430 | -
rxn01217_c0: dCMP aminohydrolase | H2O + H+ + dCMP => NH3 + dUMP | cytosol | 3.5.4.12 | EIBLKL_10555 | -
rxn01465_c0: (S)-Dihydroorotate amidohydrolase | H2O + S-Dihydroorotate <=> H+ + N-Carbamoyl-L-aspartate | cytosol | 3.5.2.3 | EIBLKL_09545 or EIBLKL_11850 | -
rxn00369_c0: GTP:cytidine 5'-phosphotransferase | GTP + Cytidine => GDP + CMP + H+ | cytosol | 2.7.1.-, 2.7.1.48 | EIBLKL_01600 | -
rxn00719_c0: 5,6-Dihydrouracil:NAD+ oxidoreductase | NAD + Hydrouracil <=> NADH + H+ + Uracil | cytosol | 1.3.1.1 | EIBLKL_11970 | -
rxn00711_c0: UMP:diphosphate phospho-alpha-D-ribosyltransferase | Uracil + PRPP => PPi + H+ + UMP | cytosol | 2.4.2.9 | EIBLKL_10890 | -
rxn01366_c0: Uridine:phosphate alpha-D-ribosyltransferase | Phosphate + Uridine <=> Uracil + Ribose 1-phosphate | cytosol | 2.4.2.2, 2.4.2.3 | EIBLKL_04580 | -
rxn01799_c0: deoxyuridine:orthophosphate 2-deoxy-D-ribosyltransferase | Phosphate + Deoxyuridine <=> Uracil + deoxyribose-1-phosphate | cytosol | 2.4.2.1, 2.4.2.23, 2.4.2.3 | EIBLKL_01345 | -
rxn00714_c0: P1,P4-bis(5'-uridyl)-tetraphosphate uridylohydrolase | H2O + UppppU => UTP + H+ + UMP | cytosol | 3.6.1.17 | EIBLKL_07060 | -
rxn00463_c0: Uridine triphosphate pyrophosphohydrolase | H2O + UTP => PPi + 2 H+ + UMP | cytosol | 3.6.1.19, 3.6.1.8 | EIBLKL_06430 | -
rxn00712_c0: UTP:uridine 5'-phosphotransferase | UTP + Uridine => UDP + H+ + UMP | cytosol | 2.7.1.48 | EIBLKL_01600 or EIBLKL_01600 | -
rxn00412_c0: UTP:L-glutamine amido-ligase (ADP-forming) | H2O + ATP + L-Glutamine + UTP => ADP + Phosphate + L-Glutamate + CTP + 2 H+ | cytosol | 6.3.4.2 | EIBLKL_10215 | -
rxn00410_c0: UTP:ammonia ligase(ADP-forming) | ATP + NH3 + UTP => ADP + Phosphate + CTP + 2 H+ | cytosol | 6.3.4.2 | EIBLKL_10215 | -
rxn00368_c0: UTP:cytidine 5'-phosphotransferase | UTP + Cytidine => UDP + CMP + H+ | cytosol | 2.7.1.48 | EIBLKL_01600 | -
rxn00414_c0: hydrogen-carbonate:L-glutamine amido-ligase (ADP-forming, carbamate-phosphorylating) | H2O + 2 ATP + L-Glutamine + H2CO3 => 2 ADP + Phosphate + L-Glutamate + 2 H+ + Carbamoylphosphate | cytosol | 6.3.5.5 | EIBLKL_09535 and (EIBLKL_04600 or EIBLKL_09530) | -
rxn01018_c0: Carbamoyl-phosphate:L-aspartate carbamoyltransferase | L-Aspartate + Carbamoylphosphate => Phosphate + H+ + N-Carbamoyl-L-aspartate | cytosol | 2.1.3.2 | EIBLKL_10445 | -
rxn00365_c0: ATP:cytidine 5'-phosphotransferase | ATP + Cytidine => ADP + CMP + H+ | cytosol | 2.7.1.-, 2.7.1.213, 2.7.1.48 | EIBLKL_01600 | -
rxn01361_c0: (S)-dihydroorotate:NAD+ oxidoreductase | NAD + S-Dihydroorotate <=> NADH + H+ + Orotate | cytosol | 1.3.1.14, 1.3.3.2 | EIBLKL_09520 or EIBLKL_09515 | -
rxn01362_c0: Orotidine-5'-phosphate:diphosphate phospho-alpha-D-ribosyl-transferase | PRPP + Orotate => PPi + H+ + Orotidylic acid | cytosol | 2.4.2.10 | EIBLKL_04825 | -
rxn00710_c0: orotidine-5'-phosphate carboxy-lyase (UMP-forming) | H+ + Orotidylic acid => CO2 + UMP | cytosol | 4.1.1.23 | EIBLKL_09540 | -
rxn00713_c0: GTP:uridine 5'-phosphotransferase | GTP + Uridine => GDP + H+ + UMP | cytosol | 2.7.1.48 | EIBLKL_01600 | -
rxn01626_c0: 5,6-Dihydrouracil amidohydrolase | H2O + Hydrouracil => H+ + 3-Ureidopropanoate | cytosol | 3.5.2.2 | EIBLKL_11965 | -
rxn00654_c0: N-Carbamoyl-beta-alanine amidohydrolase | H2O + 2 H+ + 3-Ureidopropanoate => CO2 + NH3 + beta-Alanine | cytosol | 3.5.1.6 | EIBLKL_11705 | -
rxn01027_c0: 5,6-Dihydrothymine:NAD+ oxidoreductase | NAD + Dihydrothymine <=> NADH + H+ + Thymine | cytosol | 1.3.1.1 | EIBLKL_11970 | -
rxn00709_c0: ATP:uridine 5'-phosphotransferase | ATP + Uridine => ADP + H+ + UMP | cytosol | 2.7.1.48 | EIBLKL_01600 | -
rxn02190_c0: 5,6-Dihydrothymine amidohydrolase | H2O + Dihydrothymine => H+ + 3-Ureidoisobutyrate | cytosol | 3.5.2.2 | EIBLKL_11965 | -
rxn03188_c0: 3-Ureidoisobutyrate amidohydrolase | H2O + 2 H+ + 3-Ureidoisobutyrate => CO2 + NH3 + 3-Aminoisobutanoate | cytosol | 3.5.1.6 | EIBLKL_11705 | -
rxn00117_c0: ATP:UDP phosphotransferase | ATP + UDP => ADP + UTP | cytosol | 2.7.4.6 | - | -